RPMI_8226 (SysBioChalmers/EnzymeConstrained_humanModels): Glycine, serine and threonine metabolism
Organism: Homo sapiens
33 reactions and 29 genes.

1. HMR_0457, EC 2.7.1.31
   ATP + glycerate → 3-phospho-D-glycerate + ADP + H+  (cytosol)
   Genes: GLYCTK
   Evidence: PMID 16753811, 216417, 2537226, 6252205

2. HMR_3839, EC 1.1.1.95
   3-phospho-D-glycerate + NAD+ ⇌ 3-phosphonooxypyruvate + H+ + NADH  (cytosol)
   Genes: PHGDH or UBAC2
   Evidence: PMID 14645240

3. HMR_3841, EC 2.6.1.52
   3-phosphonooxypyruvate + glutamate ⇌ 3-phosphoserine + AKG  (cytosol)
   Genes: PSAT1
   Evidence: PMID 12633500, 6089514

4. HMR_3843, EC 3.1.3.3
   3-phosphoserine + H2O → Pi + serine  (cytosol)
   Genes: VPS29 or PSPH
   Evidence: PMID 4307821

5. HMR_3845, EC 2.1.2.1
   serine + THF ⇌ 5,10-methylene-THF + glycine + H2O  (cytosol)
   Genes: SHMT1
   Evidence: PMID 10762066, 6821365, 8505317

6. HMR_3883, EC 4.3.1.17, 4.3.1.19
   serine → H+ + NH3 + pyruvate  (cytosol)
   Genes: SDSL or SRR
   Evidence: PMID 4433562

7. HMR_4198, EC 2.6.1.51
   pyruvate + serine → alanine + hydroxypyruvate  (cytosol)
   Genes: AGXT
   Evidence: PMID 10347152, 6469715

8. HMR_4199, EC 3.5.1.14
   H2O + N-acetyl-L-alanine ⇌ acetate + alanine  (cytosol)
   Genes: ACY1
   Evidence: PMID 9518469

9. HMR_4200, EC 4.3.1.17, 4.3.1.19
   serine → dehydroalanine + H2O  (cytosol)
   Genes: SDSL or SRR
   Evidence: PMID 4433562

10. HMR_3974, EC 4.3.1.17, 4.3.1.19
   dehydroalanine + H2O → H+ + NH3 + pyruvate  (cytosol)
   Genes: SDSL or SRR
   Evidence: PMID 15618015, 4156834

11. HMR_0460, EC 2.7.1.31
   ATP + glycerate → 3-phospho-D-glycerate + ADP + H+  (mitochondria)
   Genes: GLYCTK
   Evidence: PMID 16753811, 216417, 2537226, 6252205

12. HMR_3752, EC 1.3.8.5
   FADH2 + methacrylyl-CoA ⇌ FAD + isobutyryl-CoA  (mitochondria)
   Genes: ACADSB

13. HMR_3770, EC 1.3.8.5
   3-methylcrotonyl-CoA + FADH2 ⇌ FAD + isovaleryl-CoA  (mitochondria)
   Genes: ACADSB

14. HMR_3784, EC 1.3.8.5
   2-methylbutyryl-CoA + FAD ⇌ FADH2 + tiglyl-CoA  (mitochondria)
   Genes: ACADSB

15. HMR_3847, EC 2.3.1.29
   CoA + L-2-amino-3-oxobutanoic acid ⇌ acetyl-CoA + glycine  (mitochondria)
   Genes: GCAT

16. HMR_3939, EC 2.3.1.37
   2-amino-3-oxoadipate + CoA ⇌ glycine + succinyl-CoA  (mitochondria)
   Genes: ALAS1 or CPNE7
   Evidence: PMID 7592562

17. HMR_4742, EC 2.3.1.37
   glycine + H+ + succinyl-CoA → 5-aminolevulinate + CO2 + CoA  (mitochondria)
   Genes: ALAS1 or CPNE7
   Evidence: PMID 7592562

18. HMR_4792, EC 2.1.2.1
   5,10-methylene-THF + glycine + H2O ⇌ serine + THF  (mitochondria)
   Genes: SHMT2
   Evidence: PMID 10762066, 6821365, 8505317

19. HMR_3849, EC 1.5.3.1, 1.5.99.1
   H2O + O2 + sarcosine → formaldehyde + glycine + H2O2  (peroxisome)
   Genes: SARDH

20. HMR_3852, EC 1.4.3.21
   aminoacetone + H2O + O2 → H+ + H2O2 + methylglyoxal + NH3  (cytosol)
   Genes: AOC3

21. HMR_3856, EC 1.1.1.79, 1.1.1.81
   H+ + methylglyoxal + NADH → D-lactaldehyde + NAD+  (cytosol)
   Genes: GRHPR

22. HMR_4584, EC 2.7.3.2
   ATP + creatine ⇌ ADP + creatine-phosphate + H+  (cytosol)
   Genes: CKB

23. HMR_4696, EC 1.1.99.1
   choline + NAD+ → betaine_aldehyde + H+ + NADH  (cytosol)
   Genes: CHDH

24. N, N-Dimethylglycine:Electron-Transfer Flavoprotein Oxidoreductase (Demethylating) (HMR_4700), EC 1.5.8.4
   formaldehyde + H+ + NADPH + sarcosine ⇌ dimethylglycine + H2O + NADP+  (cytosol)
   Genes: PDPR

25. HMR_6409, EC 1.8.1.4, 2.1.2.10
   H+ + lipoamide + NADH ⇌ dihydrolipoamide + NAD+  (mitochondria)
   Genes: DLD and GCSH and AMT and GLDC
   Evidence: PMID 2643922

26. HMR_7702, EC 1.1.1.79, 1.1.1.81
   glyoxalate + H+ + NADPH ⇌ glycolate + NADP+  (cytosol)
   Genes: GRHPR

27. HMR_8441, EC 1.1.99.1
   choline + FAD → betaine_aldehyde + FADH2  (mitochondria)
   Genes: CHDH

28. HMR_9718, EC 2.7.1.39
   ATP + homoserine → ADP + H+ + O-phospho-L-homoserine  (cytosol)

29. HMR_9486, EC 4.2.3.1
   H2O + O-phospho-L-homoserine → Pi + threonine  (cytosol)
   Genes: THNSL1

30. HMR_4348, EC 4.3.1.19
   threonine → 2-oxobutyrate + H+ + NH3  (cytosol)
   Genes: SDSL

31. HMR_3860
   H+ + L-2-amino-3-oxobutanoic acid → CO2 + aminoacetone  (mitochondria)

32. HMR_5392, EC 6.3.2.17
   5 ATP + 5 glutamate + THF → 5 ADP + 5 Pi + THF-hexaglutamate  (cytosol)
   Genes: FPGS
   Evidence: PMID 16859665, 2645826, 2695555, 7027025, 7142207

33. HMR_5393, EC 3.4.19.9
   5 H2O + THF-hexaglutamate → 5 glutamate + THF  (cytosol)
   Genes: GGH
   Evidence: PMID 12909365, 16859665